2702.176 (emmamglass/bacterialvaginosis_interactions): Arginine and proline metabolism
Organism: Gardnerella vaginalis
14 reactions and 12 genes.
The model file names no subsystems; reactions are grouped by the subsystem or pathway that their identifiers have in BiGG, VMH, KEGG or MetaCyc, so a group may be only a fragment of its pathway.
The model names genes by KEGG entries, such as vei:Veis_0353. These are probably homologs, not this organism's own genes.

1. 4-Guanidinobutanamide amidohydrolase, EC 3.5.1.4
   4-Guanidinobutanamide + H2O -> 4-Guanidinobutanoate + NH3  (cytosol)
   Genes: vei:Veis_0353 or lagg:B0E33_10030

2. L-erythro-4-Hydroxyglutamate:2-oxoglutarate aminotransferase, EC 2.6.1.1, 2.6.1.23
   (2S,4R)-2-amino-4-hydroxypentanedioate + 2-Oxoglutarate <-> (2R)-2-hydroxy-4-oxopentanedioate + L-Glutamate  (cytosol)
   Genes: gvh:HMPREF9231_1230

3. Amino-Acid N-Acetyltransferase, EC 2.3.1.1
   Acetyl-CoA + L-Glutamate -> N-Acetyl-L-glutamate + CoA + H+  (cytosol)
   Genes: cig:E7741_00380

4. ATP-L-glutamate 5-phosphotransferase, EC 2.7.2.11
   ATP + L-Glutamate <-> ADP + L-Glutamyl 5-phosphate  (cytosol)
   Genes: gvh:HMPREF9231_1231

5. Glutamate-5-Semialdehyde Dehydrogenase, Glyoxysome, EC 1.2.1.41
   L-Glutamyl 5-phosphate + NADPH + H+ -> L-Glutamate5-semialdehyde + NADP + Phosphate  (cytosol)
   Genes: gvh:HMPREF9231_0705

6. HPROa, EC 1.5.1.2
   trans-4-Hydroxy-L-proline + NAD <-> 3-Hydroxy-L-1-pyrroline-5-carboxylate + NADH + 2 H+  (cytosol)
   Genes: gvg:HMPREF0421_20704

7. L-hydroxyproline dehydrogenase (NADP), EC 1.5.1.2
   NADP + trans-4-Hydroxy-L-proline <-> NADPH + 2 H+ + 3-Hydroxy-L-1-pyrroline-5-carboxylate  (cytosol)
   Genes: gvg:HMPREF0421_20704

8. Ornithine Decarboxylase, EC 4.1.1.17
   Ornithine + H+ -> CO2 + Putrescine  (cytosol)
   Genes: nsh:GXM_10276

9. Acetyl-Coa:Putrescine N-Acetyltransferase, EC 2.3.1.57
   Acetyl-CoA + Putrescine -> N-Acetylputrescine + CoA + H+  (cytosol)
   Genes: frf:LO80_03075

10. rxn05124, EC 1.4.3.-, 1.4.3.M3
   gamma-L-Glutamylputrescine + H2O + O2 -> gamma-glutamyl-gamma-butyraldehyde + H2O2 + NH3  (cytosol)
   Genes: bac:BamMC406_5161

11. L-Ornithine Ammonia-Lyase (Cyclizing; L-Proline-Forming), EC 4.3.1.12
   Ornithine -> L-Proline + NH3  (cytosol)
   Genes: car:cauri_1343

12. Proline Racemase, EC 5.1.1.4
   L-Proline -> D-Proline  (cytosol)
   Genes: hdi:HDIA_0807

13. 1-pyrroline-5-carboxylate reductase, EC 1.5.1.2
   NADP + L-Proline <-> 1-Pyrroline-5-carboxylate + NADPH + 2 H+  (cytosol)
   Genes: gvg:HMPREF0421_20704

14. 1-pyrroline-5-carboxylate reductase, EC 1.5.1.2
   NAD + L-Proline <-> NADH + 2 H+ + 1-Pyrroline-5-carboxylate  (cytosol)
   Genes: gvg:HMPREF0421_20704

Genes: frf:LO80_03075, vei:Veis_0353, lagg:B0E33_10030, gvh:HMPREF9231_0705, gvh:HMPREF9231_1230, cig:E7741_00380, hdi:HDIA_0807, gvh:HMPREF9231_1231, gvg:HMPREF0421_20704, nsh:GXM_10276, bac:BamMC406_5161, car:cauri_1343